One subsystem of Lactobacillus ultunensis DSM 16047 (Tjmoutinho/Lactobacillus), a genome-scale metabolic model of Lactobacillus ultunensis DSM 16047: 12 reactions and 14 genes.
The model file names no subsystems; reactions are grouped by the subsystem or pathway that their identifiers have in BiGG, VMH, KEGG or MetaCyc, so a group may be only a fragment of its pathway.

- UTP + D-Tagatose 6-phosphate ⇌ UDP + H+ + D-Tagatose 1,6-biphosphate in the cytosol. UTP:D-Tagatose 6-phosphate 1-phosphotransferase (EC 2.7.1.11), encoded by 525365_._3_._peg_._1112 or 525365_._3_._peg_._1113.
- CTP + D-Tagatose 6-phosphate ⇌ H+ + CDP + D-Tagatose 1,6-biphosphate in the cytosol. CTP:D-Tagatose 6-phosphate 1-phosphotransferase (EC 2.7.1.11), encoded by 525365_._3_._peg_._1112 or 525365_._3_._peg_._1113.
- ATP + D-Tagatose 6-phosphate ⇌ ADP + H+ + D-Tagatose 1,6-biphosphate in the cytosol. ATP:D-tagatose-6-phosphate 1-phosphotransferase (EC 2.7.1.11, 2.7.1.144, 2.7.1.56), encoded by 525365_._3_._peg_._897 or 525365_._3_._peg_._265 or (525365_._3_._peg_._1112 or 525365_._3_._peg_._1113) or 525365_._3_._peg_._1468.
- ITP + D-Tagatose 6-phosphate ⇌ H+ + IDP + D-Tagatose 1,6-biphosphate in the cytosol. ITP:D-Tagatose 6-phosphate 1-phosphotransferase (EC 2.7.1.11), encoded by 525365_._3_._peg_._1112 or 525365_._3_._peg_._1113.
- UDP-glucose ⇌ UDP-galactose in the cytosol. UDPglucose 4-epimerase (EC 5.1.3.2), encoded by 525365_._3_._peg_._1474.
- UTP + D-Galactose 1-phosphate ⇌ PPi + UDP-galactose in the cytosol. UTP:alpha-D-galactose-1-phosphate uridylyltransferase (EC 2.7.7.10), encoded by 525365_._3_._peg_._1467 or 525365_._3_._peg_._838.
- H2O + Stachyose → Galactose + Melitose in the cytosol. a-galactosidase (stachyose) (EC 3.2.1.22), encoded by 525365_._3_._peg_._1460 or 525365_._3_._peg_._1482 or 525365_._3_._peg_._1483 or 525365_._3_._peg_._1723 or 525365_._3_._peg_._391.
- H2O + Melibiose ⇌ D-Glucose + Galactose in the cytosol. melibiose galactohydrolase (EC 3.2.1.22), encoded by 525365_._3_._peg_._1460 or 525365_._3_._peg_._1482 or 525365_._3_._peg_._1483 or 525365_._3_._peg_._1723 or 525365_._3_._peg_._391.
- ATP + Galactose ⇌ ADP + H+ + D-Galactose 1-phosphate in the cytosol. ATP:D-galactose 1-phosphotransferase (EC 2.7.1.6), encoded by 525365_._3_._peg_._1468.
- H2O + Melitose → Sucrose + Galactose in the cytosol. Raffinose galactohydrolase (EC 3.2.1.22), encoded by 525365_._3_._peg_._1460 or 525365_._3_._peg_._1482 or 525365_._3_._peg_._1483 or 525365_._3_._peg_._1723 or 525365_._3_._peg_._391.
- H2O + Sucrose → D-Glucose + D-Fructose in the cytosol. sucrose glucohydrolase (EC 3.2.1.10, 3.2.1.20, 3.2.1.48), encoded by 525365_._3_._peg_._818.
- H2O + Manninotriose → Galactose + Melibiose in the cytosol. rxn03838 (EC 3.2.1.22), encoded by 525365_._3_._peg_._1460 or 525365_._3_._peg_._1482 or 525365_._3_._peg_._1483 or 525365_._3_._peg_._1723 or 525365_._3_._peg_._391.

Genes: 525365_._3_._peg_._1112, 525365_._3_._peg_._1113, 525365_._3_._peg_._897, 525365_._3_._peg_._265, 525365_._3_._peg_._1468, 525365_._3_._peg_._1474, 525365_._3_._peg_._818, 525365_._3_._peg_._1460, 525365_._3_._peg_._1482, 525365_._3_._peg_._1483, 525365_._3_._peg_._1723, 525365_._3_._peg_._391, 525365_._3_._peg_._1467, 525365_._3_._peg_._838

Subsystem: Galactose metabolism